One subsystem of Path2Models BMID000000142333, a genome-scale metabolic model of Lactobacillus delbrueckii subsp. bulgaricus (strain 2038): 2 reactions and 1 gene.
The model assigns no subsystems; reactions are grouped by the KEGG pathway of their KEGG reaction, so a group may be only a fragment of its pathway. Arrows are two-way because the pipeline did not curate directions.

- H(+) + NADH(2-) + trans-3-Chloroallyl aldehyde <=> 3-chloroprop-2-en-1-ol + NAD(+) in the intracellular. trans-3-Chloro-2-propene-1-ol:NAD+ oxidoreductase (EC 1.1.1.1), encoded by LBU_0777.
- H(+) + NADH(2-) + cis-3-Chloroallyl aldehyde <=> cis-3-chloroprop-2-en-1-ol + NAD(+) in the intracellular. cis-3-chloro-2-propene-1-ol:NAD+ oxidoreductase (EC 1.1.1.1), encoded by LBU_0777.

Subsystem: Chloroalkane and chloroalkene degradation